# Cardiolipin Biosynthesis CL(22:6(4Z,7Z,10Z,13Z,16Z,19Z)/14:0/22:5(7Z,10Z,13Z,16Z,19Z)/14:0) (SMP0674053)

Organism: Rattus norvegicus
Category: Metabolite Pathway / Metabolic

## Summary
Cardiolipin (CL) is an important component of the inner mitochondrial membrane where it constitutes about 20% of the total lipid composition. It is essential for the optimal function of numerous enzymes that are involved in mitochondrial energy metabolism (Wikipedia). Cardiolipin biosynthesis occurs mainly in the mitochondria, but there also exists an alternative synthesis route for CDP-diacylglycerol that takes place in the endoplasmic reticulum. This second route may supplement this pathway. All membrane-localized enzymes are coloured dark green in the image. First, dihydroxyacetone phosphate (or glycerone phosphate) from glycolysis is used by the cytosolic enzyme glycerol-3-phosphate dehydrogenase [NAD(+)] to synthesize sn-glycerol 3-phosphate. Second, the mitochondrial outer membrane enzyme glycerol-3-phosphate acyltransferase esterifies an acyl-group to the sn-1 position of sn-glycerol 3-phosphate to form 1-acyl-sn-glycerol 3-phosphate (lysophosphatidic acid or LPA). Third, the enzyme 1-acyl-sn-glycerol-3-phosphate acyltransferase converts LPA into phosphatidic acid (PA or 1,2-diacyl-sn-glycerol 3-phosphate) by esterifying an acyl-group to the sn-2 position of the glycerol backbone. PA is then transferred to the inner mitochondrial membrane to continue cardiolipin synthesis. Fourth, magnesium-dependent phosphatidate cytidylyltransferase catalyzes the conversion of PA into CDP-diacylglycerol. Fifth, CDP-diacylglycerol--glycerol-3-phosphate 3-phosphatidyltransferase synthesizes phosphatidylglycerophosphate (PGP). Sixth, phosphatidylglycerophosphatase and protein-tyrosine phosphatase dephosphorylates PGP to form phosphatidylglycerol (PG). Last, cardiolipin synthase catalyzes the synthesis of cardiolipin by transferring a phosphatidyl group from a second CDP-diacylglycerol to PG. It requires a divalent metal cation cofactor.

## References
PMID 15057822, PMID 22673903, PMID 15489334, PMID 15632090